One subsystem of Lactobacillus rhamnosus Lc 705 (Tjmoutinho/Lactobacillus), a genome-scale metabolic model of Lacticaseibacillus rhamnosus Lc 705: 4 reactions and 2 genes.
The model file names no subsystems; reactions are grouped by the subsystem or pathway that their identifiers have in BiGG, VMH, KEGG or MetaCyc, so a group may be only a fragment of its pathway.

reaction | equation | compartment | EC | gene rule | PMID
5,6,7,8-tetrahydrobiopterin:NAD+ oxidoreductase | NADH + H+ + Dihydrobiopterin ⇌ NAD + Tetrahydrobiopterin | cytosol | 1.5.1.34, 1.6.99.7 | 568704_._3_._peg_._1335 | -
5,6,7,8-tetrahydrobiopterin:NADP+ oxidoreductase | NADPH + H+ + Dihydrobiopterin ⇌ NADP + Tetrahydrobiopterin | cytosol | 1.5.1.34 | 568704_._3_._peg_._1335 | -
7,8-dihydropteroate:L-glutamate ligase (ADP-forming) | ATP + L-Glutamate + Dihydropteroate → ADP + Phosphate + H+ + Dihydrofolate | cytosol | 6.3.2.12, 6.3.2.17 | 568704_._3_._peg_._1167 and 568704_._3_._peg_._1167 | -
Tetrahydrofolate:L-glutamate gamma-ligase (ADP-forming) | ATP + L-Glutamate + Tetrahydrofolate → ADP + Phosphate + H+ + THF-L-glutamate | cytosol | 6.3.2.17 | 568704_._3_._peg_._1167 and 568704_._3_._peg_._1167 | -

Genes: 568704_._3_._peg_._1335, 568704_._3_._peg_._1167

Subsystem: Folate biosynthesis